Cardiolipin Biosynthesis CL(12:0/i-18:0/19:0/i-21:0) (SMP0268979)

Organism: Mus musculus
Category: Metabolite Pathway / Metabolic

Description:
Cardiolipin (CL) is an important component of the inner mitochondrial membrane where it constitutes about 20% of the total lipid composition. It is essential for the optimal function of numerous enzymes that are involved in mitochondrial energy metabolism (Wikipedia). Cardiolipin biosynthesis occurs mainly in the mitochondria, but there also exists an alternative synthesis route for CDP-diacylglycerol that takes place in the endoplasmic reticulum. This second route may supplement this pathway. All membrane-localized enzymes are coloured dark green in the image. First, dihydroxyacetone phosphate (or glycerone phosphate) from glycolysis is used by the cytosolic enzyme glycerol-3-phosphate dehydrogenase [NAD(+)] to synthesize sn-glycerol 3-phosphate. Second, the mitochondrial outer membrane enzyme glycerol-3-phosphate acyltransferase esterifies an acyl-group to the sn-1 position of sn-glycerol 3-phosphate to form 1-acyl-sn-glycerol 3-phosphate (lysophosphatidic acid or LPA). Third, the enzyme 1-acyl-sn-glycerol-3-phosphate acyltransferase converts LPA into phosphatidic acid (PA or 1,2-diacyl-sn-glycerol 3-phosphate) by esterifying an acyl-group to the sn-2 position of the glycerol backbone. PA is then transferred to the inner mitochondrial membrane to continue cardiolipin synthesis. Fourth, magnesium-dependent phosphatidate cytidylyltransferase catalyzes the conversion of PA into CDP-diacylglycerol. Fifth, CDP-diacylglycerol--glycerol-3-phosphate 3-phosphatidyltransferase synthesizes phosphatidylglycerophosphate (PGP). Sixth, phosphatidylglycerophosphatase and protein-tyrosine phosphatase dephosphorylates PGP to form phosphatidylglycerol (PG). Last, cardiolipin synthase catalyzes the synthesis of cardiolipin by transferring a phosphatidyl group from a second CDP-diacylglycerol to PG. It requires a divalent metal cation cofactor.

References:
PMID 3027100, PMID 3755721, PMID 3015943, PMID 1721057, PMID 16682971, PMID 16141072